Tyrosine metabolism in an organism or community that the file does not name
Subsystem of S9_minglc_871_04-11-2021 (andreas-wagner-uzh/community-assembly-2022), a genome-scale metabolic model of an organism or community that the file does not name. It holds 10 reactions.
The model file names no subsystems; reactions are grouped by the subsystem or pathway that their identifiers have in BiGG, VMH, KEGG or MetaCyc, so a group may be only a fragment of its pathway.

- H2O + O2 + tym => NH3 + H2O2 + 4-Hydroxyphenylacetaldehyde in the cytosol. Tyramine:oxygen oxidoreductase(deaminating)(flavin-containing), no gene assigned.
- L-Tyrosine => NH3 + 4-Coumarate in the cytosol. L-Tyrosine ammonia-lyase, no gene assigned.
- NADH + O2 + H+ + 4-Hydroxyphenylacetate => H2O + NAD + Homogentisate in the cytosol. 4-hydroxyphenylacetate,NADH:oxygen oxidoreductase (1-hydroxylating), no gene assigned.
- NADPH + O2 + Homogentisate => H2O + NADP + CO2 + H+ + Gentisate aldehyde in the cytosol. rxn01824, no gene assigned.
- H2O + O2 + Gentisate aldehyde => H2O2 + Gentisate in the cytosol. rxn01920, no gene assigned.
- H2O + NADP + 34dhpac <=> NADPH + H+ + Homoprotocatechuate in the cytosol. 3,4-Dihydroxyphenylacetaldehyde:NADP+ oxidoreductase, no gene assigned.
- 2-Oxohept-3-enedioate <=> 2-Hydroxyhepta-2,4-dienedioate in the cytosol. rxn02885, no gene assigned.
- H2O + 2-Hydroxyhepta-2,4-dienedioate => 2,4-Dihydroxyhept-2-enedioate in the cytosol. 2,4-dihydroxyhept-2-enedioate hydro-lyase, no gene assigned.
- H2O + 2-Oxohept-3-enedioate => 2,4-Dihydroxyhept-2-enedioate in the cytosol. rxn02883, no gene assigned.
- H2O + L-Tyrosine <=> NH3 + Pyruvate + Phenol in the cytosol. L-Tyrosine phenol-lyase (deaminating), no gene assigned.